One subsystem of acAMD-2_SEED_model (celawson87/reverseEcology), a genome-scale metabolic model of an organism or community that the file does not name: 8 reactions and 8 genes.
The model file names no subsystems; reactions are grouped by the subsystem or pathway that their identifiers have in BiGG, VMH, KEGG or MetaCyc, so a group may be only a fragment of its pathway.

1. 1-(2-Carboxyphenylamino)-1-deoxy-D-ribulose-5-phosphate, EC 4.1.1.48
   H+ + 1-(2-carboxyphenylamino)-1-deoxyribulose 5-phosphate => Indoleglycerol phosphate + H2O + CO2  (cytosol_0)
   Genes: acAMD-2_CDS_243

2. (1S,2R)-1-C-(indol-3-yl)glycerol 3-phosphate, EC 4.2.1.20
   Indoleglycerol phosphate <=> Glyceraldehyde3-phosphate + indol  (cytosol_0)
   Genes: acAMD-2_CDS_241 and acAMD-2_CDS_242

3. L-Serine hydro-lyase (adding indoleglycerol-phosphate), EC 4.2.1.20
   indol + L-Serine => L-Tryptophan + H2O  (cytosol_0)
   Genes: acAMD-2_CDS_241 and acAMD-2_CDS_242

4. Prephenate hydro-lyase (decarboxylating), EC 4.2.1.91
   Prephenate + H+ => H2O + CO2 + Phenylpyruvate  (cytosol_0)
   Genes: acAMD-2_CDS_826

5. Chorismate pyruvate-lyase (amino-accepting), EC 4.1.3.27
   NH3 + Chorismate => H+ + Pyruvate + H2O + Anthranilate  (cytosol_0)
   Genes: acAMD-2_CDS_777 and acAMD-2_CDS_285

6. N-(5-Phospho-D-ribosyl)anthranilate:pyrophosphate, EC 2.4.2.18
   Anthranilate + PRPP => N-5-phosphoribosyl-anthranilate + PPi  (cytosol_0)
   Genes: acAMD-2_CDS_124

7. Chorismate pyruvate-lyase (amino-accepting), EC 4.1.3.27
   L-Glutamine + Chorismate => H+ + Pyruvate + L-Glutamate + Anthranilate  (cytosol_0)
   Genes: acAMD-2_CDS_777 and acAMD-2_CDS_285

8. Shikimate:NADP+ 5-oxidoreductase, EC 1.1.1.25
   NADP + Shikimate <=> H+ + 3-Dehydroshikimate + NADPH  (cytosol_0)
   Genes: acAMD-2_CDS_454

Subsystem: Phenylalanine, tyrosine and tryptophan biosynthesis